Iron uptake and metabolism in an organism or community that the file does not name
Subsystem of SRR9274842.asm1 (Gibbons-Lab/2021_microbiome_course_data), a genome-scale metabolic model of an organism or community that the file does not name. It holds 8 reactions and 2 genes.
The model file names no subsystems; reactions are grouped by the subsystem or pathway that their identifiers have in BiGG, VMH, KEGG or MetaCyc, so a group may be only a fragment of its pathway.

1. Carboxymycobactin secretion  to periplasm (CMCBTFtpp)
   Carboxymycobactin T (R=8 carbon, final carbon is carboxyl group) [cytosol] + H+ [periplasm] → Carboxymycobactin T (R=8 carbon, final carbon is carboxyl group) [periplasm] + H+ [cytosol]

2. Carboxymycobactin secretion  to extracellular (CMCBTFtex)
   Carboxymycobactin T (R=8 carbon, final carbon is carboxyl group) [periplasm] + H+ [periplasm] → Carboxymycobactin T (R=8 carbon, final carbon is carboxyl group) [extracellular space] + H+ [cytosol]

3. Iron transport from ferric dicitrate via ABC system  periplasm (FE3DCIT2abcpp)
   ATP [cytosol] + Fe(III)dicitrate [periplasm] + H2O [cytosol] → ADP [cytosol] + Fe(III)dicitrate [cytosol] + H+ [cytosol] + Phosphate [cytosol]
   Genes: k141_358_7

4. Ferric dicitrate chelation (FE3DCITCH)
   2 Citrate + Iron (Fe3+) ⇌ Fe(III)dicitrate  (cytosol)
   Genes: none (spontaneous)

5. Ferrypioverdine  Pputida specific  Ton dependent transport (FE3PYOVD2tonex)
   Ferrypyoverdine P putida KT2440 specific [extracellular space] + H+ [periplasm] → Ferrypyoverdine P putida KT2440 specific [periplasm] + H+ [cytosol]

6. Ferrypyoverdine  dissociation reduction  Pputida specific (FE3PYOVDDR2)
   2 Ferrypyoverdine P putida KT2440 specific + Reduced pyrroloquinoline-quinone ⇌ 2 Fe2+ + 2 H+ + Pyrroloquinoline-quinone + 2 Pyoverdine P putida specific  (periplasm)

7. Pyoverdine export system (PYOVD2tex)
   ATP [cytosol] + H2O [cytosol] + Pyoverdine P putida specific [periplasm] → ADP [cytosol] + H+ [cytosol] + Phosphate [cytosol] + Pyoverdine P putida specific [extracellular space]
   Genes: k141_150_74

8. Ferripyoverdine complex formation  P putida KT2440 specific (FE3PYOVDL2)
   Iron (Fe3+) + Pyoverdine P putida specific ⇌ Ferrypyoverdine P putida KT2440 specific  (extracellular space)
   Genes: none (spontaneous)

Genes: k141_358_7, k141_150_74